# Quorum sensing - Haloplanus rubicundus CBA1113
KEGG pathway haj02024
Organism: Haloplanus rubicundus CBA1113 (Prokaryotes > Archaea > Methanobacteriota > Haloplanus)
Genes are placed on KEGG's reference pathway by orthology. The organism may not use every step.
Class: Cellular Processes > Cellular community - prokaryotes

Genes:
  trpE (DU500_15135): anthranilate synthase component I [K01657; EC 4.1.3.27]
  pabB (DU500_16960): aminodeoxychorismate synthase, component I [K01657; EC 4.1.3.27]
  DU500_15130: aminodeoxychorismate/anthranilate synthase component II [K01658; EC 4.1.3.27]
  DU500_16965: aminodeoxychorismate/anthranilate synthase component II [K01658; EC 4.1.3.27]
  DU500_02935: amino acid ABC transporter substrate-binding protein [K01999]
  DU500_02945: branched-chain amino acid ABC transporter permease [K01997]
  DU500_09870: branched-chain amino acid ABC transporter permease [K01997]
  DU500_02940: branched-chain amino acid ABC transporter permease [K01998]
  DU500_09875: branched-chain amino acid ABC transporter permease [K01998]
  DU500_02950: ABC transporter ATP-binding protein [K01995]
  DU500_09880: ABC transporter ATP-binding protein [K01995]
  DU500_02955: ABC transporter ATP-binding protein [K01996]
  DU500_09885: ABC transporter ATP-binding protein [K01996]
  DU500_02345: N-acyl homoserine lactonase family protein [K13075; EC 3.1.1.81]
  DU500_15025: N-acyl homoserine lactonase family protein [K13075; EC 3.1.1.81]
  DU500_03695: hypothetical protein [K20274]
  DU500_00985: ABC transporter substrate-binding protein [K02035]
  DU500_02690: ABC transporter substrate-binding protein [K02035]
  DU500_05030: ABC transporter substrate-binding protein [K02035]
  DU500_07000: ABC transporter substrate-binding protein [K02035]
  DU500_11850: ABC transporter substrate-binding protein [K02035]
  DU500_00980: ABC transporter permease [K02033]
  DU500_02695: ABC transporter permease [K02033]
  DU500_05035: ABC transporter permease [K02033]
  DU500_06350: ABC transporter permease [K02033]
  DU500_07005: ABC transporter permease [K02033]
  DU500_11845: ABC transporter permease [K02033]
  DU500_00975: ABC transporter permease [K02034]
  DU500_02700: ABC transporter permease [K02034]
  DU500_05040: ABC transporter permease [K02034]
  DU500_06335: ABC transporter permease [K02034]
  DU500_07010: ABC transporter permease subunit [K02034]
  DU500_11840: ABC transporter permease [K02034]
  DU500_00970: ABC transporter ATP-binding protein [K02031]
  DU500_02705: ABC transporter ATP-binding protein [K02031]
  DU500_02720: ABC transporter ATP-binding protein [K02031]
  DU500_05045: ABC transporter ATP-binding protein [K02031]
  DU500_06340: ABC transporter ATP-binding protein [K02031]
  DU500_07015: ABC transporter ATP-binding protein [K02031]
  DU500_11835: ABC transporter ATP-binding protein [K02031]
  DU500_05050: ATP-binding cassette domain-containing protein [K02032]
  secY (DU500_15005): preprotein translocase subunit SecY [K03076]
  DU500_01570: signal recognition particle-docking protein FtsY [K03110]
  DU500_01875: signal recognition particle protein [K03106; EC 3.6.5.4]
